Pathway: Biosynthesis of secondary metabolites - Halobaculum roseum (part 2 of 2)
KEGG pathway hre01110
Organism: Halobaculum roseum (Prokaryotes > Archaea > Methanobacteriota > Halobaculum)
Genes are placed on KEGG's reference pathway by orthology. The organism may not use every step.

## Further reactions
- GDP-mannose <=> GDP-L-galactose (R00889, EC 5.1.3.18). Catalysed by GDP-D-mannose 3', 5'-epimerase: K6T36_03485.
- Indoleglycerol phosphate <=> Indole. Indoleglycerol phosphate <=> Indole + D-Glyceraldehyde 3-phosphate (R02340, EC 4.2.1.20). Catalysed by tryptophan synthase alpha chain: trpA; tryptophan synthase beta chain: trpB.
- L-Methionine <=> S-Adenosyl-L-methionine. Orthophosphate + Diphosphate + S-Adenosyl-L-methionine <=> ATP + L-Methionine + H2O (R00177, EC 2.5.1.6). Catalysed by S-adenosylmethionine synthetase: K6T36_04170.
- D-Glucose 1-phosphate <=> dTDP-glucose. dTTP + D-Glucose 1-phosphate <=> Diphosphate + dTDP-glucose (R02328, EC 2.7.7.24). Catalysed by glucose-1-phosphate thymidylyltransferase: K6T36_00440, K6T36_03515, K6T36_14760; UDP-N-acetylglucosamine diphosphorylase / glucose-1-phosphate thymidylyltransferase / UDP-N-acetylgalactosamine diphosphorylase / glucosamine-1-phosphate N-acetyltransferase / galactosamine-1-phosphate N-acetyltransferase: K6T36_14770, K6T36_17300, K6T36_17310.
- L-Arogenate <=> L-Phenylalanine. L-Arogenate <=> L-Phenylalanine + H2O + CO2 (R00691, EC 4.2.1.51). Catalysed by prephenate dehydratase: pheA.
- trans,trans-Farnesyl diphosphate <=> di-trans,poly-cis-Undecaprenyl diphosphate. trans,trans-Farnesyl diphosphate + 8 Isopentenyl diphosphate <=> di-trans,poly-cis-Undecaprenyl diphosphate + 8 Diphosphate (R06447, EC 2.5.1.31). Catalysed by undecaprenyl diphosphate synthase: K6T36_06205.
- Acetyl-CoA <=> Malonyl-CoA. ATP + Acetyl-CoA + HCO3- <=> ADP + Orthophosphate + Malonyl-CoA (R00742, EC 6.4.1.2). Catalysed by acetyl-CoA/propionyl-CoA/long-chain acyl-CoA carboxylase, biotin carboxylase, biotin carboxyl carrier protein: K6T36_01215; acetyl-CoA/propionyl-CoA carboxylase carboxyl transferase subunit: K6T36_01235; acetyl-CoA/propionyl-CoA carboxylase, PccX subunit: K6T36_01230.
- Acetaldehyde <=> Acetate. Acetaldehyde + NAD+ + H2O <=> Acetate + NADH + H+ (R00710, EC 1.2.1.3). Catalysed by aldehyde dehydrogenase (NAD+): K6T36_05570.
- Acetate <=> Acetyl-CoA. ATP + Acetate + CoA <=> AMP + Diphosphate + Acetyl-CoA (R00235, EC 6.2.1.1). Catalysed by acetyl-CoA synthetase: K6T36_03895, K6T36_05810, acs (K6T36_10395).
- Propanoyl-CoA + Acetyl-CoA <=> 2-Methylacetoacetyl-CoA. Propanoyl-CoA + Acetyl-CoA <=> CoA + 2-Methylacetoacetyl-CoA (R00927, EC 2.3.1.16). Catalysed by acetyl-CoA acyltransferase: K6T36_07835.
- Malonyl-CoA <=> Dodecanoyl-[acyl-carrier protein]. Malonyl-CoA + Acetyl-CoA <=> Dodecanoyl-[acyl-carrier protein] (R11671). Catalysed by 3-oxoacyl-[acyl-carrier protein] reductase: K6T36_09575, K6T36_10905.
- L-Aspartate <=> Oxaloacetate. L-Aspartate + 2-Oxoglutarate <=> Oxaloacetate + L-Glutamate (R00355, EC 2.6.1.1). Catalysed by aspartate aminotransferase: K6T36_04345, K6T36_05915, K6T36_10920.
- Glycerone phosphate <=> sn-Glycerol 1-phosphate. sn-Glycerol 1-phosphate + NAD+ <=> Glycerone phosphate + NADH + H+ (R05679, EC 1.1.1.261). Catalysed by glycerol-1-phosphate dehydrogenase [NAD(P)+]: K6T36_12915.
- sn-Glycerol 1-phosphate <=> 3-(O-Geranylgeranyl)-sn-glycerol 1-phosphate. Geranylgeranyl diphosphate + sn-Glycerol 1-phosphate <=> Diphosphate + 3-(O-Geranylgeranyl)-sn-glycerol 1-phosphate (R04158, EC 2.5.1.41). Catalysed by phosphoglycerol geranylgeranyltransferase: K6T36_10845.
- 3-(O-Geranylgeranyl)-sn-glycerol 1-phosphate <=> 2,3-Bis-(O-geranylgeranyl)-sn-glycerol 1-phosphate. Geranylgeranyl diphosphate + 3-(O-Geranylgeranyl)-sn-glycerol 1-phosphate <=> Diphosphate + 2,3-Bis-(O-geranylgeranyl)-sn-glycerol 1-phosphate (R04520, EC 2.5.1.42). Catalysed by geranylgeranylglycerol-phosphate geranylgeranyltransferase: K6T36_04720.
- 2,3-Bis-(O-geranylgeranyl)-sn-glycerol 1-phosphate <=> CDP-2,3-bis-(O-geranylgeranyl)-sn-glycerol. CTP + 2,3-Bis-(O-geranylgeranyl)-sn-glycerol 1-phosphate <=> Diphosphate + CDP-2,3-bis-(O-geranylgeranyl)-sn-glycerol (R08966, EC 2.7.7.67). Catalysed by CDP-2,3-bis-(O-geranylgeranyl)-sn-glycerol synthase: K6T36_13150.
- CDP-2,3-bis-(O-geranylgeranyl)-sn-glycerol <=> 2,3-Bis-(O-geranylgeranyl)-sn-glycero-1-phospho-L-serine. CDP-2,3-bis-(O-geranylgeranyl)-sn-glycerol + L-Serine <=> CMP + 2,3-Bis-(O-geranylgeranyl)-sn-glycero-1-phospho-L-serine (R10255, EC 2.7.8.38). Catalysed by archaetidylserine synthase: K6T36_00905.
- 2,3-Bis-(O-geranylgeranyl)-sn-glycerol 1-phosphate <=> 2,3-Bis-(O-phytanyl)-sn-glycerol 1-phosphate. 2,3-Bis-(O-phytanyl)-sn-glycerol 1-phosphate + 8 NAD+ <=> 2,3-Bis-(O-geranylgeranyl)-sn-glycerol 1-phosphate + 8 NADH + 8 H+ (R10325, EC 1.3.1.101). Catalysed by digeranylgeranylglycerophospholipid reductase: K6T36_05455, K6T36_13635.
- 2,3-Bis-(O-geranylgeranyl)-sn-glycerol 1-phosphate <=> 2,3-Bis-(O-phytanyl)-sn-glycerol 1-phosphate. 2,3-Bis-(O-phytanyl)-sn-glycerol 1-phosphate + 8 NADP+ <=> 2,3-Bis-(O-geranylgeranyl)-sn-glycerol 1-phosphate + 8 NADPH + 8 H+ (R10326, EC 1.3.1.101). Catalysed by digeranylgeranylglycerophospholipid reductase: K6T36_05455, K6T36_13635.
- 2,3-Bis-(O-geranylgeranyl)-sn-glycerol 1-phosphate <=> 2,3-Bis-(O-phytanyl)-sn-glycerol 1-phosphate. 2,3-Bis-(O-phytanyl)-sn-glycerol 1-phosphate + Acceptor <=> 2,3-Bis-(O-geranylgeranyl)-sn-glycerol 1-phosphate + Reduced acceptor (R10331, EC 1.3.7.11). Catalysed by digeranylgeranylglycerophospholipid reductase: K6T36_05455, K6T36_13635.
- Glycerone phosphate <=> sn-Glycerol 1-phosphate. sn-Glycerol 1-phosphate + NADP+ <=> Glycerone phosphate + NADPH + H+ (R05680, EC 1.1.1.261). Catalysed by glycerol-1-phosphate dehydrogenase [NAD(P)+]: K6T36_12915.
- Pyruvate <=> Phosphoenolpyruvate. ATP + Pyruvate + H2O <=> AMP + Phosphoenolpyruvate + Orthophosphate (R00199, EC 2.7.9.2). Catalysed by pyruvate, water dikinase: ppsA (K6T36_00170).
- Pyruvate <=> Phosphoenolpyruvate. ATP + Pyruvate <=> ADP + Phosphoenolpyruvate (R00200, EC 2.7.1.40). Catalysed by pyruvate kinase: pyk (K6T36_13685).
- Pyruvate <=> Acetyl-CoA. Pyruvate + CoA + NAD+ <=> Acetyl-CoA + CO2 + NADH + H+ (R00209, EC 1.2.1.104). Catalysed by pyruvate dehydrogenase E1 component subunit alpha: K6T36_06510, pdhA (K6T36_08450), K6T36_12950; pyruvate dehydrogenase E1 component subunit beta: K6T36_08445; dihydrolipoyl dehydrogenase: lpdA; pyruvate dehydrogenase E2 component (dihydrolipoyllysine-residue acetyltransferase): K6T36_08440.
- Pyruvate <=> Acetyl-CoA. 2 Reduced ferredoxin + Acetyl-CoA + CO2 + 2 H+ <=> 2 Oxidized ferredoxin + Pyruvate + CoA (R01196, EC 1.2.7.1, 1.2.7.11). Catalysed by pyruvate ferredoxin oxidoreductase alpha subunit: K6T36_02930; pyruvate ferredoxin oxidoreductase beta subunit: K6T36_02935; 2-oxoglutarate/2-oxoacid ferredoxin oxidoreductase subunit alpha: K6T36_13095; 2-oxoglutarate/2-oxoacid ferredoxin oxidoreductase subunit beta: K6T36_13090.
- Sinapyl alcohol <=> Syringyl lignin (R03919, EC 1.11.1.21). Catalysed by catalase-peroxidase: katG (K6T36_16980).
- L-Tyrosine <=> 3-(4-Hydroxyphenyl)pyruvate. L-Tyrosine + 2-Oxoglutarate <=> 3-(4-Hydroxyphenyl)pyruvate + L-Glutamate (R00734, EC 2.6.1.1, 2.6.1.9). Catalysed by aspartate aminotransferase: K6T36_04345, K6T36_05915, K6T36_10920; histidinol-phosphate aminotransferase: hisC.
- L-Tyrosine <=> Tyramine. L-Tyrosine <=> Tyramine + CO2 (R00736, EC 4.1.1.25). Catalysed by tyrosine decarboxylase / aspartate 1-decarboxylase: mfnA.
- Coniferyl alcohol <=> Guaiacyl lignin (R02596, EC 1.11.1.21). Catalysed by catalase-peroxidase: katG.
- 4-Coumaryl alcohol <=> p-Hydroxyphenyl lignin (R04007, EC 1.11.1.21). Catalysed by catalase-peroxidase: katG.
- 2-Oxoglutarate <=> Succinyl-CoA. 2 Reduced ferredoxin + Succinyl-CoA + CO2 + 2 H+ <=> 2 Oxidized ferredoxin + 2-Oxoglutarate + CoA (R01197, EC 1.2.7.11, 1.2.7.3). Catalysed by 2-oxoglutarate/2-oxoacid ferredoxin oxidoreductase subunit alpha: K6T36_13095; 2-oxoglutarate/2-oxoacid ferredoxin oxidoreductase subunit beta: K6T36_13090.
- 2-Oxoglutarate <=> Succinyl-CoA. 2-Oxoglutarate + CoA + NAD+ <=> Succinyl-CoA + CO2 + NADH + H+ (R08549, EC 1.2.1.105). Catalysed by dihydrolipoyl dehydrogenase: lpdA.
- Protoporphyrin <=> Magnesium protoporphyrin. ATP + Protoporphyrin + Magnesium cation + H2O <=> ADP + Orthophosphate + Magnesium protoporphyrin + 2 H+ (R03877, EC 6.6.1.1). Catalysed by magnesium chelatase subunit D: K6T36_17925.
- Heme <=> Heme O. Heme + H2O + trans,trans-Farnesyl diphosphate <=> Heme O + Diphosphate (R07411, EC 2.5.1.141). Catalysed by heme o synthase: cyoE (K6T36_06030).
- Heme O <=> Heme A. Heme O + H2O + 2 Acceptor <=> Heme A + 2 Reduced acceptor (R07412, EC 1.17.99.9). Catalysed by heme a synthase: K6T36_00030.
- 3-Phospho-D-glycerate <=> 3-Phospho-D-glyceroyl phosphate. ATP + 3-Phospho-D-glycerate <=> ADP + 3-Phospho-D-glyceroyl phosphate (R01512, EC 2.7.2.3). Catalysed by phosphoglycerate kinase: K6T36_13400.
- 3-Phospho-D-glycerate <=> 3-Phosphonooxypyruvate. 3-Phospho-D-glycerate + NAD+ <=> 3-Phosphonooxypyruvate + NADH + H+ (R01513, EC 1.1.1.95). Catalysed by D-3-phosphoglycerate dehydrogenase / 2-oxoglutarate reductase: serA (K6T36_09555).
- L-Serine <=> Pyruvate. L-Serine <=> Pyruvate + Ammonia (R00220, EC 4.3.1.19). Catalysed by threonine dehydratase: ilvA (K6T36_08375), ilvA (K6T36_12005).
- L-Serine <=> O-Phospho-L-serine. O-Phospho-L-serine + H2O <=> L-Serine + Orthophosphate (R00582, EC 3.1.3.3). Catalysed by phosphoserine phosphatase: serB (K6T36_09550).
- 2-(2'-Methylthio)ethylmalic acid <=> 3-(2'-Methylthio)ethylmalic acid (R08620, EC 4.2.1.170). Catalysed by 3-isopropylmalate/(R)-2-methylmalate dehydratase large subunit: leuC.
- 2-Oxo-5-methylthiopentanoic acid <=> Homomethionine. 2-Oxo-5-methylthiopentanoic acid + L-Amino acid <=> Homomethionine + 2-Oxo acid (R08622, EC 2.6.1.-). Catalysed by branched-chain amino acid aminotransferase: K6T36_10215, K6T36_13275.
- L-Homocysteine <=> L-Methionine. 5-Methyltetrahydropteroyltri-L-glutamate + L-Homocysteine <=> Tetrahydropteroyltri-L-glutamate + L-Methionine (R04405, EC 2.1.1.14). Catalysed by 5-methyltetrahydropteroyltriglutamate--homocysteine methyltransferase: K6T36_01265, K6T36_01270, K6T36_16945.
- D-Glycerate <=> 2-Phospho-D-glycerate. D-Glycerate + ATP <=> 2-Phospho-D-glycerate + ADP (R08572, EC 2.7.1.165). Catalysed by glycerate 2-kinase: K6T36_16955.
- 2-Phospho-D-glycerate <=> Phosphoenolpyruvate. 2-Phospho-D-glycerate <=> Phosphoenolpyruvate + H2O (R00658, EC 4.2.1.11). Catalysed by enolase 1/2/3: eno (K6T36_02395).
- 2-Phospho-D-glycerate <=> 3-Phospho-D-glycerate (R01518, EC 5.4.2.12). Catalysed by 2,3-bisphosphoglycerate-independent phosphoglycerate mutase: gpmI (K6T36_13645); 2,3-bisphosphoglycerate-independent phosphoglycerate mutase: K6T36_17200.
- Ammonia <=> L-Glutamine. L-Glutamine + H2O <=> L-Glutamate + Ammonia (R00256, EC 3.5.1.2, 6.3.5.5). Catalysed by carbamoyl-phosphate synthase large subunit: carB; carbamoyl-phosphate synthase small subunit: carA; phosphoribosylformylglycinamidine synthase subunit PurQ / glutaminase: purQ (K6T36_06960).
- L-Proline <=> (S)-1-Pyrroline-5-carboxylate. L-Proline + Quinone <=> (S)-1-Pyrroline-5-carboxylate + Hydroquinone (R01253, EC 1.5.5.2). Catalysed by proline dehydrogenase: K6T36_13145.
- ATP + Glycerol <=> ADP + sn-Glycerol 3-phosphate (R00847, EC 2.7.1.30). Catalysed by glycerol kinase: glpK (K6T36_05340).
- Links D-Glyceraldehyde and D-Glycerate. D-Glyceraldehyde + NAD+ + H2O <=> D-Glycerate + NADH + H+ (R01752, EC 1.2.1.3). Catalysed by aldehyde dehydrogenase (NAD+): K6T36_05570.
- Phosphatidylserine <=> Phosphatidylethanolamine. Phosphatidylserine <=> Phosphatidylethanolamine + CO2 (R02055, EC 4.1.1.65). Catalysed by phosphatidylserine decarboxylase: K6T36_08340.
- ADP <=> ATP. ATP + NDP <=> ADP + Nucleoside triphosphate (R00331, EC 2.7.4.6). Catalysed by nucleoside-diphosphate kinase: ndk (K6T36_01175).
- sn-Glycerol 3-phosphate <=> Glycerone phosphate. sn-Glycerol 3-phosphate + FAD <=> Glycerone phosphate + FADH2 (R00848, EC 1.1.5.3). Catalysed by glycerol-3-phosphate dehydrogenase: glpA (K6T36_05330); glycerol-3-phosphate dehydrogenase subunit B: glpB (K6T36_05325); glycerol-3-phosphate dehydrogenase subunit C: K6T36_05320.
- D-Fructose 1,6-bisphosphate <=> Glycerone phosphate + D-Glyceraldehyde 3-phosphate (R01068, EC 4.1.2.13). Catalysed by fructose-bisphosphate aldolase, class I: K6T36_02620; fructose-bisphosphate aldolase / 2-amino-3,7-dideoxy-D-threo-hept-6-ulosonate synthase: K6T36_14065.
- D-Glyceraldehyde 3-phosphate <=> Glycerone phosphate (R01015, EC 5.3.1.1). Catalysed by triosephosphate isomerase (TIM): tpiA (K6T36_03015).
- D-Glyceraldehyde 3-phosphate <=> 3-Phospho-D-glyceroyl phosphate. D-Glyceraldehyde 3-phosphate + Orthophosphate + NAD+ <=> 3-Phospho-D-glyceroyl phosphate + NADH + H+ (R01061, EC 1.2.1.12, 1.2.1.59). Catalysed by glyceraldehyde 3-phosphate dehydrogenase (phosphorylating): gap (K6T36_12685); glyceraldehyde-3-phosphate dehydrogenase (NAD(P)+) (phosphorylating): K6T36_13390.
- D-Glyceraldehyde 3-phosphate <=> 3-Phospho-D-glyceroyl phosphate. D-Glyceraldehyde 3-phosphate + Orthophosphate + NADP+ <=> 3-Phospho-D-glyceroyl phosphate + NADPH + H+ (R01063, EC 1.2.1.59). Catalysed by glyceraldehyde-3-phosphate dehydrogenase (NAD(P)+) (phosphorylating): K6T36_13390.
- D-Ribose 5-phosphate <=> 5-Phospho-alpha-D-ribose 1-diphosphate. ATP + D-Ribose 5-phosphate <=> AMP + 5-Phospho-alpha-D-ribose 1-diphosphate (R01049, EC 2.7.6.1). Catalysed by ribose-phosphate pyrophosphokinase: prs (K6T36_10145).
- D-Ribose 5-phosphate <=> D-Ribulose 5-phosphate (R01056, EC 5.3.1.6). Catalysed by ribose 5-phosphate isomerase A: rpiA (K6T36_09820).
- D-Fructose 6-phosphate <=> D-Fructose 1,6-bisphosphate. D-Fructose 1,6-bisphosphate + H2O <=> D-Fructose 6-phosphate + Orthophosphate (R00762, EC 3.1.3.11). Catalysed by fructose-1,6-bisphosphatase I: K6T36_02625.
- L-Aspartate 4-semialdehyde + 6-Deoxy-5-ketofructose 1-phosphate <=> 2-Amino-3,7-dideoxy-D-threo-hept-6-ulosonic acid. L-Aspartate 4-semialdehyde + 6-Deoxy-5-ketofructose 1-phosphate <=> 2-Amino-3,7-dideoxy-D-threo-hept-6-ulosonic acid + Hydroxypyruvaldehyde phosphate (R08568, EC 2.2.1.10). Catalysed by fructose-bisphosphate aldolase / 2-amino-3,7-dideoxy-D-threo-hept-6-ulosonate synthase: K6T36_14065.
- 2-Amino-3,7-dideoxy-D-threo-hept-6-ulosonic acid <=> 3-Dehydroquinate. 2-Amino-3,7-dideoxy-D-threo-hept-6-ulosonic acid + H2O + NAD+ <=> 3-Dehydroquinate + Ammonia + NADH + H+ (R08569, EC 1.4.1.24). Catalysed by 3-dehydroquinate synthase II: K6T36_14075.
- 2-Oxoadipate <=> Glutaryl-CoA. 2-Oxoadipate + CoA + NAD+ <=> Glutaryl-CoA + CO2 + NADH + H+ (R01933, EC 1.2.1.-). Catalysed by dihydrolipoyl dehydrogenase: lpdA.
- Glutaryl-CoA <=> Crotonoyl-CoA. Glutaryl-CoA + Electron-transferring flavoprotein <=> Crotonoyl-CoA + Reduced electron-transferring flavoprotein + CO2 (R02488, EC 1.3.8.6). Catalysed by glutaryl-CoA dehydrogenase: K6T36_09750.
- Indole <=> L-Tryptophan. L-Serine + Indole <=> L-Tryptophan + H2O (R00674, EC 4.2.1.20). Catalysed by tryptophan synthase alpha chain: trpA; tryptophan synthase beta chain: trpB.
- L-Arginine <=> Urea + L-Ornithine. L-Arginine + H2O <=> L-Ornithine + Urea (R00551, EC 3.5.3.1). Catalysed by arginase: rocF (K6T36_04510).
- L-Arginine <=> Agmatine. L-Arginine <=> Agmatine + CO2 (R00566, EC 4.1.1.19). Catalysed by arginine decarboxylase: K6T36_07390.
- Agmatine <=> Putrescine. Agmatine + H2O <=> Putrescine + Urea (R01157, EC 3.5.3.11). Catalysed by agmatinase: speB (K6T36_06815).
- Propanoyl-CoA <=> (S)-Methylmalonyl-CoA. ATP + Propanoyl-CoA + HCO3- <=> ADP + Orthophosphate + (S)-Methylmalonyl-CoA (R01859, EC 6.4.1.3). Catalysed by acetyl-CoA/propionyl-CoA/long-chain acyl-CoA carboxylase, biotin carboxylase, biotin carboxyl carrier protein: K6T36_01215; acetyl-CoA/propionyl-CoA carboxylase carboxyl transferase subunit: K6T36_01235; acetyl-CoA/propionyl-CoA carboxylase, PccX subunit: K6T36_01230.
- Prephenate <=> 3-(4-Hydroxyphenyl)pyruvate. Prephenate + NAD+ <=> 3-(4-Hydroxyphenyl)pyruvate + CO2 + NADH + H+ (R01728, EC 1.3.1.12). Catalysed by prephenate dehydrogenase: K6T36_02870.
- Isocitrate <=> Oxalosuccinate. Isocitrate + NADP+ <=> Oxalosuccinate + NADPH + H+ (R01899, EC 1.1.1.42). Catalysed by isocitrate dehydrogenase: icd (K6T36_13905).
- Oxalosuccinate <=> 2-Oxoglutarate. Oxalosuccinate <=> 2-Oxoglutarate + CO2 (R00268, EC 1.1.1.42). Catalysed by isocitrate dehydrogenase: icd.
- (S)-Malate <=> Fumarate. (S)-Malate <=> Fumarate + H2O (R01082, EC 4.2.1.2). Catalysed by fumarate hydratase, class II: K6T36_02215.
- D-Glucose 1-phosphate <=> alpha-D-Glucose 6-phosphate (R00959, EC 5.4.2.2). Catalysed by phosphomannomutase / phosphoglucomutase: glmM.
- alpha-D-Glucose 6-phosphate <=> beta-D-Glucose 6-phosphate (R02739, EC 5.3.1.9). Catalysed by glucose-6-phosphate isomerase: K6T36_07355.
- 6-Phospho-D-gluconate <=> D-Ribulose 5-phosphate. 6-Phospho-D-gluconate + NADP+ <=> D-Ribulose 5-phosphate + CO2 + NADPH + H+ (R01528, EC 1.1.1.44). Catalysed by 6-phosphogluconate dehydrogenase: K6T36_08310.
- 6-Phospho-D-gluconate <=> D-Ribulose 5-phosphate. 6-Phospho-D-gluconate + NAD+ <=> D-Ribulose 5-phosphate + CO2 + NADH + H+ (R10221, EC 1.1.1.343). Catalysed by 6-phosphogluconate dehydrogenase: K6T36_08310.
- beta-D-Glucose 6-phosphate <=> D-Glucono-1,5-lactone 6-phosphate. beta-D-Glucose 6-phosphate + NAD+ <=> D-Glucono-1,5-lactone 6-phosphate + NADH + H+ (R10907, EC 1.1.1.388). Catalysed by NAD+ dependent glucose-6-phosphate dehydrogenase: K6T36_13035.
- alpha-D-Glucose 6-phosphate <=> beta-D-Fructose 6-phosphate (R02740, EC 5.3.1.9). Catalysed by glucose-6-phosphate isomerase: K6T36_07355.
- alpha-D-Glucose 6-phosphate <=> D-Fructose 6-phosphate (R13199, EC 5.3.1.9). Catalysed by glucose-6-phosphate isomerase: K6T36_07355.
- D-Glucose 1-phosphate <=> D-Glucose 6-phosphate (R08639, EC 5.4.2.2). Catalysed by phosphomannomutase / phosphoglucomutase: glmM.
- D-Glucose 6-phosphate <=> D-Glucose. ATP + D-Glucose <=> ADP + D-Glucose 6-phosphate (R00299, EC 2.7.1.2). Catalysed by glucokinase: K6T36_12280.
- D-Glucose <=> D-Glucono-1,5-lactone. D-Glucose + Quinone <=> D-Glucono-1,5-lactone + Hydroquinone (R00305, EC 1.1.5.9). Catalysed by glucose dehydrogenase: K6T36_17475.
- D-Glucose 6-phosphate <=> D-Fructose 6-phosphate (R00771, EC 5.3.1.9). Catalysed by glucose-6-phosphate isomerase: K6T36_07355.
- 1D-myo-Inositol 3-phosphate <=> myo-Inositol. 1D-myo-Inositol 3-phosphate + H2O <=> myo-Inositol + Orthophosphate (R01187, EC 3.1.3.25). Catalysed by myo-inositol-1(or 4)-monophosphatase: K6T36_01055, K6T36_05045, K6T36_05960.
- Starch <=> D-Glucose 1-phosphate. Starch + Orthophosphate <=> Amylose + D-Glucose 1-phosphate (R02111, EC 2.4.1.1). Catalysed by 4-alpha-glucanotransferase: malQ (K6T36_03035).
- Starch <=> Maltose + Dextrin. Starch <=> Dextrin + Maltose (R02112, EC 3.2.1.1). Catalysed by maltose alpha-D-glucosyltransferase / alpha-amylase: K6T36_12600.
- Maltodextrin <=> Maltose. Maltodextrin + H2O <=> Maltose (R11262, EC 3.2.1.1). Catalysed by maltose alpha-D-glucosyltransferase / alpha-amylase: K6T36_12600.
- L-Homoserine <=> O-Succinyl-L-homoserine. Succinyl-CoA + L-Homoserine <=> CoA + O-Succinyl-L-homoserine (R01777, EC 2.3.1.46). Catalysed by homoserine O-acetyltransferase/O-succinyltransferase: metX (K6T36_09525), K6T36_16420.
- Succinate <=> Succinyl-CoA. ATP + Succinate + CoA <=> ADP + Orthophosphate + Succinyl-CoA (R00405, EC 6.2.1.5). Catalysed by succinyl-CoA synthetase alpha subunit: sucD (K6T36_06115); succinyl-CoA synthetase beta subunit: sucC (K6T36_06110).
- Succinate <=> Fumarate. Quinone + Succinate <=> Hydroquinone + Fumarate (R02164, EC 1.3.5.1). Catalysed by succinate dehydrogenase flavoprotein subunit: K6T36_03185; succinate dehydrogenase iron-sulfur subunit: K6T36_03180; succinate dehydrogenase cytochrome b subunit: sdhC (K6T36_03170); succinate dehydrogenase membrane anchor subunit: K6T36_03175.
- Succinate <=> Succinyl-CoA. Succinyl-CoA + Acetate <=> Acetyl-CoA + Succinate (R10343, EC 2.8.3.18). Catalysed by succinyl-CoA:acetate CoA-transferase: K6T36_16460.
- L-Threonine <=> Glycine. L-Threonine <=> Glycine + Acetaldehyde (R00751, EC 4.1.2.48). Catalysed by threonine aldolase: K6T36_09665.
- L-Threonine <=> 2-Oxobutanoate. L-Threonine <=> 2-Oxobutanoate + Ammonia (R00996, EC 4.3.1.19). Catalysed by threonine dehydratase: ilvA.
- Penicillin <=> 6-Aminopenicillanate. Penicillin + H2O <=> Carboxylate + 6-Aminopenicillanate (R02170, EC 3.5.1.11). Catalysed by penicillin G amidase: K6T36_12220.
- AMP <=> ADP. ATP + AMP <=> 2 ADP (R00127, EC 2.7.4.3). Catalysed by adenylate kinase: K6T36_14310; adenylate kinase: K6T36_02985.
- IMP <=> 1-(5'-Phosphoribosyl)-5-formamido-4-imidazolecarboxamide. IMP + H2O <=> 1-(5'-Phosphoribosyl)-5-formamido-4-imidazolecarboxamide (R01127, EC 3.5.4.10). Catalysed by IMP cyclohydrolase: K6T36_08605.
- IMP <=> Xanthosine 5'-phosphate. IMP + NAD+ + H2O <=> Xanthosine 5'-phosphate + NADH + H+ (R01130, EC 1.1.1.205). Catalysed by IMP dehydrogenase: guaB (K6T36_05240).
- Xanthosine 5'-phosphate <=> Xanthosine. Xanthosine 5'-phosphate + H2O <=> Xanthosine + Orthophosphate (R02719, EC 3.1.3.5). Catalysed by 5'/3'-nucleotidase: surE (K6T36_05355), surE (K6T36_08800).
- L-Asparagine <=> L-Aspartate. L-Asparagine + H2O <=> L-Aspartate + Ammonia (R00485, EC 3.5.1.1). Catalysed by L-asparaginase / beta-aspartyl-peptidase: K6T36_13890.
- L-Asparagine <=> L-Aspartate. ATP + L-Aspartate + L-Glutamine + H2O <=> AMP + Diphosphate + L-Asparagine + L-Glutamate (R00578, EC 6.3.5.4). Catalysed by asparagine synthase (glutamine-hydrolysing): K6T36_00700.
- N-Acetylornithine <=> L-Ornithine. N-Acetylornithine + H2O <=> Acetate + L-Ornithine (R00669, EC 3.5.1.16). Catalysed by acetylornithine deacetylase: K6T36_07655, K6T36_11895.
- Ethanol <=> Acetaldehyde. Ethanol + NAD+ <=> Acetaldehyde + NADH + H+ (R00754, EC 1.1.1.1). Catalysed by alcohol dehydrogenase: K6T36_00010, K6T36_11615; S-(hydroxymethyl)glutathione dehydrogenase / alcohol dehydrogenase: K6T36_11435.
- 5-Phosphoribosylamine <=> 5-Phospho-alpha-D-ribose 1-diphosphate. 5-Phosphoribosylamine + Diphosphate + L-Glutamate <=> L-Glutamine + 5-Phospho-alpha-D-ribose 1-diphosphate + H2O (R01072, EC 2.4.2.14). Catalysed by amidophosphoribosyltransferase: purF (K6T36_01800).
- L-Leucine <=> 4-Methyl-2-oxopentanoate. L-Leucine + 2-Oxoglutarate <=> 4-Methyl-2-oxopentanoate + L-Glutamate (R01090, EC 2.6.1.42). Catalysed by branched-chain amino acid aminotransferase: K6T36_10215, K6T36_13275.
- Butanoyl-CoA <=> Crotonoyl-CoA. Butanoyl-CoA + FAD <=> FADH2 + Crotonoyl-CoA (R01175, EC 1.3.8.7). Catalysed by acyl-CoA dehydrogenase: K6T36_13505, K6T36_16470, K6T36_17195.
- beta-D-Glucose <=> beta-D-Glucose 6-phosphate. ATP + beta-D-Glucose <=> ADP + beta-D-Glucose 6-phosphate (R01600, EC 2.7.1.2). Catalysed by glucokinase: K6T36_12280.
- alpha-D-Glucose <=> alpha-D-Glucose 6-phosphate. ATP + alpha-D-Glucose <=> ADP + alpha-D-Glucose 6-phosphate (R01786, EC 2.7.1.2). Catalysed by glucokinase: K6T36_12280.
- (S)-3-Hydroxybutanoyl-CoA <=> Crotonoyl-CoA. (S)-3-Hydroxybutanoyl-CoA <=> Crotonoyl-CoA + H2O (R03026, EC 4.2.1.150). Catalysed by short-chain-enoyl-CoA hydratase: K6T36_05080, K6T36_16415.
- (S)-2-Methylbutanoyl-CoA <=> 2-Methylbut-2-enoyl-CoA. (S)-2-Methylbutanoyl-CoA + Acceptor <=> 2-Methylbut-2-enoyl-CoA + Reduced acceptor (R03172, EC 1.3.8.7). Catalysed by acyl-CoA dehydrogenase: K6T36_13505, K6T36_16470, K6T36_17195.
- 5-Phosphoribosylamine <=> 5'-Phosphoribosylglycinamide. ATP + 5-Phosphoribosylamine + Glycine <=> ADP + Orthophosphate + 5'-Phosphoribosylglycinamide (R04144, EC 6.3.4.13). Catalysed by phosphoribosylamine---glycine ligase: K6T36_02085, purD (K6T36_04145).
- 5'-Phosphoribosylglycinamide <=> 5'-Phosphoribosyl-N-formylglycinamide. 10-Formyltetrahydrofolate + 5'-Phosphoribosylglycinamide <=> Tetrahydrofolate + 5'-Phosphoribosyl-N-formylglycinamide (R04325, EC 2.1.2.2). Catalysed by phosphoribosylglycinamide/phosphoribosylaminoimidazolecarboxamide formyltransferase: purH (K6T36_00365).
- 5'-Phosphoribosyl-N-formylglycinamide <=> 2-(Formamido)-N1-(5'-phosphoribosyl)acetamidine. ATP + 5'-Phosphoribosyl-N-formylglycinamide + L-Glutamine + H2O <=> ADP + Orthophosphate + 2-(Formamido)-N1-(5'-phosphoribosyl)acetamidine + L-Glutamate (R04463, EC 6.3.5.3). Catalysed by phosphoribosylformylglycinamidine synthase subunit PurS: purS (K6T36_06965); phosphoribosylformylglycinamidine synthase subunit PurQ / glutaminase: purQ; phosphoribosylformylglycinamidine synthase subunit PurL: purL (K6T36_00710).
- 2-(Formamido)-N1-(5'-phosphoribosyl)acetamidine <=> Aminoimidazole ribotide. ATP + 2-(Formamido)-N1-(5'-phosphoribosyl)acetamidine <=> ADP + Orthophosphate + Aminoimidazole ribotide (R04208, EC 6.3.3.1). Catalysed by phosphoribosylformylglycinamidine cyclo-ligase: purM (K6T36_03845).
- Aminoimidazole ribotide <=> 5-Carboxyamino-1-(5-phospho-D-ribosyl)imidazole. ATP + Aminoimidazole ribotide + HCO3- <=> ADP + Orthophosphate + 5-Carboxyamino-1-(5-phospho-D-ribosyl)imidazole (R07404, EC 6.3.4.18). Catalysed by 5-(carboxyamino)imidazole ribonucleotide synthase: K6T36_05900.
- 5-Carboxyamino-1-(5-phospho-D-ribosyl)imidazole <=> 1-(5-Phospho-D-ribosyl)-5-amino-4-imidazolecarboxylate (R07405, EC 5.4.99.18). Catalysed by 5-(carboxyamino)imidazole ribonucleotide mutase: purE (K6T36_05895).
- 1-(5-Phospho-D-ribosyl)-5-amino-4-imidazolecarboxylate <=> 1-(5'-Phosphoribosyl)-5-amino-4-(N-succinocarboxamide)-imidazole. ATP + 1-(5-Phospho-D-ribosyl)-5-amino-4-imidazolecarboxylate + L-Aspartate <=> ADP + Orthophosphate + 1-(5'-Phosphoribosyl)-5-amino-4-(N-succinocarboxamide)-imidazole (R04591, EC 6.3.2.6). Catalysed by phosphoribosylaminoimidazole-succinocarboxamide synthase: K6T36_06975.
- 1-(5'-Phosphoribosyl)-5-amino-4-(N-succinocarboxamide)-imidazole <=> 1-(5'-Phosphoribosyl)-5-amino-4-imidazolecarboxamide. 1-(5'-Phosphoribosyl)-5-amino-4-(N-succinocarboxamide)-imidazole <=> Fumarate + 1-(5'-Phosphoribosyl)-5-amino-4-imidazolecarboxamide (R04559, EC 4.3.2.2). Catalysed by adenylosuccinate lyase: purB (K6T36_00360).
- 1-(5'-Phosphoribosyl)-5-amino-4-imidazolecarboxamide <=> 1-(5'-Phosphoribosyl)-5-formamido-4-imidazolecarboxamide. 10-Formyltetrahydrofolate + 1-(5'-Phosphoribosyl)-5-amino-4-imidazolecarboxamide <=> Tetrahydrofolate + 1-(5'-Phosphoribosyl)-5-formamido-4-imidazolecarboxamide (R04560, EC 2.1.2.3). Catalysed by phosphoribosylglycinamide/phosphoribosylaminoimidazolecarboxamide formyltransferase: purH.
- Very-long-chain acyl-CoA <=> Very-long-chain alpha-carboxyacyl-CoA. ATP + Very-long-chain acyl-CoA + HCO3- <=> ADP + Orthophosphate + Very-long-chain alpha-carboxyacyl-CoA (R13256, EC 6.4.1.-). Catalysed by acetyl-CoA/propionyl-CoA/long-chain acyl-CoA carboxylase, biotin carboxylase, biotin carboxyl carrier protein: K6T36_01215.
- D-Fructose <=> D-Fructose 6-phosphate. ATP + D-Fructose <=> ADP + D-Fructose 6-phosphate (R00760, EC 2.7.1.4). Catalysed by fructokinase: K6T36_05605.
- Sucrose <=> D-Fructose. Sucrose + H2O <=> D-Fructose + D-Glucose (R00801, EC 3.2.1.26). Catalysed by beta-fructofuranosidase: K6T36_07515.
- Links UDP-glucose and UDP-6-sulfoquinovose. UDP-glucose + Sulfite <=> UDP-6-sulfoquinovose + H2O (R05775, EC 3.13.1.1). Catalysed by UDP-sulfoquinovose synthase: K6T36_14740.
- Prephytoene diphosphate <=> all-trans-Phytoene + Diphosphate (R07270, EC 2.5.1.32). Catalysed by 15-cis-phytoene synthase: K6T36_14350.
- Enzyme N6-(dihydrolipoyl)lysine + NAD+ <=> Enzyme N6-(lipoyl)lysine + NADH + H+ (R07618, EC 1.8.1.4). Catalysed by dihydrolipoyl dehydrogenase: lpdA.

## Other genes on the map
- K6T36_09870: acetylglutamate/acetylaminoadipate kinase [K05828; EC 2.7.2.17, 2.7.2.19]
- argC (K6T36_09875): N-acetyl-gamma-glutamyl-phosphate reductase [K05829; EC 1.2.1.103, 1.2.1.106]
- K6T36_09865: aspartate aminotransferase family protein [K05830; EC 2.6.1.118, 2.6.1.124]
- K6T36_14395: TIGR00300 family protein [K28013; EC 4.3.1.12]

## Modules complete in this genome
- Valine/isoleucine biosynthesis, pyruvate => valine / 2-oxobutanoate => isoleucine (M00019)
- Cysteine biosynthesis, serine => cysteine (M00021)
- Tryptophan biosynthesis, chorismate => tryptophan (M00023)
- C10-C20 isoprenoid biosynthesis, bacteria (M00364)
- C10-C20 isoprenoid biosynthesis, archaea (M00365)
- Histidine biosynthesis, PRPP => histidine (M00026)
- Glyoxylate cycle (M00012)
- Threonine biosynthesis, aspartate => homoserine => threonine (M00018)
- Leucine biosynthesis, 2-oxoisovalerate => 2-oxoisocaproate (M00432)
- C5 isoprenoid biosynthesis, mevalonate pathway, archaea (M00849)
- Heme biosynthesis, archaea, siroheme => heme (M00847)
- Bacterioruberin biosynthesis, archaea, lycopene => bacterioruberin (M01041)

## Related pathways
- Glycolysis / Gluconeogenesis; Citrate cycle (TCA cycle); Pentose phosphate pathway; Ascorbate and aldarate metabolism; Steroid biosynthesis; Ubiquinone and other terpenoid-quinone biosynthesis; Arginine biosynthesis; Purine metabolism; Alanine, aspartate and glutamate metabolism; Glycine, serine and threonine metabolism; Monobactam biosynthesis; Cysteine and methionine metabolism; Valine, leucine and isoleucine degradation; Valine, leucine and isoleucine biosynthesis; Lysine biosynthesis; Histidine metabolism; Tryptophan metabolism; Phenylalanine, tyrosine and tryptophan biosynthesis; Novobiocin biosynthesis; Phenazine biosynthesis; Cyanoamino acid metabolism; Starch and sucrose metabolism; Streptomycin biosynthesis; Glycerophospholipid metabolism; alpha-Linolenic acid metabolism; Glyoxylate and dicarboxylate metabolism; Butanoate metabolism; Riboflavin metabolism; Pantothenate and CoA biosynthesis; Porphyrin metabolism; Terpenoid backbone biosynthesis; Carotenoid biosynthesis; Sesquiterpenoid and triterpenoid biosynthesis; Biosynthesis of various plant secondary metabolites
